thiazole component of thiamine diphosphate biosynthesis II in an organism or community that the file does not name
Subsystem of Cecum.out.p_ctg.gfa.seq.fa.len.circular.fa.152 (ParkinsonLab/ChickenGIT_modeling), a genome-scale metabolic model of an organism or community that the file does not name. It holds 3 reactions and 3 genes.

1. 1-Deoxy-D-xylulose-5-phosphate pyruvate-lyase (carboxylating) (rxn03909_c0), EC 2.2.1.7, 4.1.3.37
   Pyruvate + H+ + Glyceraldehyde3-phosphate => CO2 + 1-deoxy-D-xylulose5-phosphate  (cytosol)
   Genes: Cecum_out_p_ctg_gfa_seq_fa_len_circular__523673_525337

2. RXN-9787 (rxn25837_c0), EC 2.8.1.7
   L-Cysteine + a [ThiI sulfur-carrier protein]-L-cysteine => L-Alanine + a ThiI persulfide  (cytosol)
   Genes: Cecum_out_p_ctg_gfa_seq_fa_len_circular__1024518_1023517 or Cecum_out_p_ctg_gfa_seq_fa_len_circular__1366588_1365416

3. RXN-9788 (rxn25838_c0), EC 2.8.1.7
   2 Reducedferredoxin + a ThiI persulfide + Adenylated-ThiS-Proteins => AMP + 2 Oxidizedferredoxin + a [ThiI sulfur-carrier protein]-L-cysteine + C-terminal Gly-NH-CH(2)-C(O)SH residue  (cytosol)
   Genes: Cecum_out_p_ctg_gfa_seq_fa_len_circular__1024518_1023517 or Cecum_out_p_ctg_gfa_seq_fa_len_circular__1366588_1365416

Genes: Cecum_out_p_ctg_gfa_seq_fa_len_circular__523673_525337, Cecum_out_p_ctg_gfa_seq_fa_len_circular__1024518_1023517, Cecum_out_p_ctg_gfa_seq_fa_len_circular__1366588_1365416